One subsystem of 2021361.5 (emmamglass/bacterialvaginosis_interactions), a genome-scale metabolic model of Bifidobacteriaceae bacterium NR017: 9 reactions and 6 genes.
The model file names no subsystems; reactions are grouped by the subsystem or pathway that their identifiers have in BiGG, VMH, KEGG or MetaCyc, so a group may be only a fragment of its pathway.
The model names genes by KEGG entries, such as gva:HMPREF0424_1063. These are probably homologs, not this organism's own genes.

1. ATP:pantothenate 4'-phosphotransferase, EC 2.7.1.33, 2.7.1.34
   Pantetheine + ATP <-> Phosphopantetheine + ADP + H+  (cytosol)
   Genes: gva:HMPREF0424_1063

2. Pantetheine-Phosphate Adenylyltransferase, EC 2.7.7.3
   ATP + Phosphopantetheine -> Dephospho-CoA + PPi  (cytosol)
   Genes: gva:HMPREF0424_0332

3. Dephospho-Coa Kinase, EC 2.7.1.24
   ATP + Dephospho-CoA -> ADP + CoA + H+  (cytosol)
   Genes: gva:HMPREF0424_0605

4. ATP:pantothenate 4'-phosphotransferase, EC 2.7.1.33
   N-Pantothenoylcysteine + ATP <-> (R)-4'-Phosphopantothenoyl-L-cysteine + ADP + H+  (cytosol)
   Genes: gva:HMPREF0424_1063

5. CoA:apo-[acyl-carrier-protein] pantetheinephosphotransferase, EC 2.7.8.-, 2.7.8.7
   apo-ACP + CoA <-> Adenosine 3-5-bisphosphate + ACP  (cytosol)
   Genes: gva:HMPREF0424_1194

6. Acetolactate Synthase, EC 2.2.1.6
   2 Pyruvate + H+ -> ALCTT + CO2  (cytosol)
   Genes: gva:HMPREF0424_1043

7. (R)-Pantoate:NADP+ 2-oxidoreductase, EC 1.1.1.169
   Pantoate + NADP <-> 2-Dehydropantoate + NADPH + H+  (cytosol)
   Genes: gva:HMPREF0424_1333

8. (R)-pantetheine amidohydrolase, EC 3.5.1.92
   H2O + Pantetheine <-> PAN + Cysteamine  (cytosol)

9. ATP:pantothenate 4'-phosphotransferase, EC 2.7.1.33
   PAN + ATP <-> 4-phosphopantothenate + ADP + H+  (cytosol)
   Genes: gva:HMPREF0424_1063

Genes: gva:HMPREF0424_1063, gva:HMPREF0424_0332, gva:HMPREF0424_0605, gva:HMPREF0424_1194, gva:HMPREF0424_1043, gva:HMPREF0424_1333

Subsystem: Pantothenate and CoA biosynthesis